# Cardiolipin Biosynthesis CL(13:0/17:0/17:0/17:0) (SMP0195232)

Organism: Homo sapiens
Category: Metabolite Pathway / Metabolic

## Summary
Cardiolipin (CL) is an important component of the inner mitochondrial membrane where it constitutes about 20% of the total lipid composition. It is essential for the optimal function of numerous enzymes that are involved in mitochondrial energy metabolism (Wikipedia). Cardiolipin biosynthesis occurs mainly in the mitochondria, but there also exists an alternative synthesis route for CDP-diacylglycerol that takes place in the endoplasmic reticulum. This second route may supplement this pathway. All membrane-localized enzymes are coloured dark green in the image. First, dihydroxyacetone phosphate (or glycerone phosphate) from glycolysis is used by the cytosolic enzyme glycerol-3-phosphate dehydrogenase [NAD(+)] to synthesize sn-glycerol 3-phosphate. Second, the mitochondrial outer membrane enzyme glycerol-3-phosphate acyltransferase esterifies an acyl-group to the sn-1 position of sn-glycerol 3-phosphate to form 1-acyl-sn-glycerol 3-phosphate (lysophosphatidic acid or LPA). Third, the enzyme 1-acyl-sn-glycerol-3-phosphate acyltransferase converts LPA into phosphatidic acid (PA or 1,2-diacyl-sn-glycerol 3-phosphate) by esterifying an acyl-group to the sn-2 position of the glycerol backbone. PA is then transferred to the inner mitochondrial membrane to continue cardiolipin synthesis. Fourth, magnesium-dependent phosphatidate cytidylyltransferase catalyzes the conversion of PA into CDP-diacylglycerol. Fifth, CDP-diacylglycerol--glycerol-3-phosphate 3-phosphatidyltransferase synthesizes phosphatidylglycerophosphate (PGP). Sixth, phosphatidylglycerophosphatase and protein-tyrosine phosphatase dephosphorylates PGP to form phosphatidylglycerol (PG). Last, cardiolipin synthase catalyzes the synthesis of cardiolipin by transferring a phosphatidyl group from a second CDP-diacylglycerol to PG. It requires a divalent metal cation cofactor.

## References
PMID 16678169, PMID 21173190, PMID 22409430, PMID 18238778, PMID 24549054, PMID 7772607, PMID 14702039, PMID 17974005